Glutamate metabolism in Enterococcus faecalis 599
Subsystem of AGORA2 Enterococcus faecalis 599, a genome-scale metabolic model of Enterococcus faecalis 599, version 2.01. It holds 9 reactions and 12 genes.

- D-Glutamate <=> 5-Oxo-D-proline + H2O in the cytosol. D-Glutamate hydro-lyase (cyclizing), encoded by HMPREF1327_RS14505 or WP_002377412.1.
- D-Glutamate <=> L-glutamate in the cytosol. glutamate racemase (EC 5.1.1.3), encoded by 1134784.3.558.peg.
- 2-Oxoglutarate + L-alanine <=> L-glutamate + Pyruvate in the cytosol. L-Alanine Transaminase (EC 2.6.1.2), encoded by 1134784.3.2279.peg.
- ATP + L-glutamate + H+ <=> ADP + L-Glutamyl 1-phosphate in the cytosol. ATP:L-glutamate 1-phosphotransferase, encoded by WP_002357094.1 or HMPREF1327_RS12780.
- ATP + L-glutamate + Ammonium => ADP + L-glutamine + H+ + phosphate in the cytosol. Glutamine Synthetase (EC 6.3.1.2), encoded by 1134784.3.2805_18.peg.
- 2 L-glutamate + NADP+ <=> 2-Oxoglutarate + L-glutamine + H+ + NADPH in the cytosol. L-Glutamate:NADP+ oxidoreductase (transaminating) (EC 1.4.1.13), encoded by (HMPREF1327_RS09950 or HMPREF1327_RS09850) and unknown gene.
- L-glutamate + H2O + NADP+ <=> 2-Oxoglutarate + H+ + NADPH + Ammonium in the cytosol. glutamate dehydrogenase (NADP) (EC 1.4.1.4), encoded by 1134784.3.2180_8.peg.
- 2-Oxoglutarate + L-glutamine + H+ + NADH => 2 L-glutamate + NAD+ in the cytosol. glutamate synthase (NADH2) (EC 1.4.1.13), encoded by 1134784.3.1200_2.peg or 1134784.3.1221_2.peg.
- 1-Pyrroline-5-carboxylate + 2 H2O + NAD+ => L-glutamate + H+ + NADH in the cytosol. 1-pyrroline-5-carboxylate dehydrogenase (EC 1.5.1.12), no gene assigned.